Sinorhizobium meliloti 1021 SEED model (ModelSEED/ProjectNotebooks): Reactions with no subsystem (part 4 of 5)
Organism: Sinorhizobium meliloti 1021
752 reactions and 549 genes.

reaction | equation | compartment | EC | gene rule | PMID
cadminum transport out via antiport | H+ [extracellular] + K+ [extracellular] + Cd2+ [cytosol] <=> H+ [cytosol] + K+ [cytosol] + Cd2+ [extracellular] | several | - | peg.3290 | -
Maltotriose transport via ABC system | H2O [cytosol] + ATP [cytosol] + Amylotriose [extracellular] => ADP [cytosol] + Phosphate [cytosol] + H+ [cytosol] + Amylotriose [cytosol] | several | 3.6.3.18 | peg.6003 | -
cytosine transport in via proton symport | H+ [extracellular] + Cytosine [extracellular] <=> H+ [cytosol] + Cytosine [cytosol] | several | - | peg.2077 | -
dihydoorotic acid dehydrogenase (quinone8) | S-Dihydroorotate + Ubiquinone-8 => Orotate + Ubiquinol-8 | cytosol | 1.3.3.1 | peg.1843 | -
L-methionine S-oxide transport via ABC system | H2O [cytosol] + ATP [cytosol] + L-Methionine S-oxide [extracellular] => ADP [cytosol] + Phosphate [cytosol] + H+ [cytosol] + L-Methionine S-oxide [cytosol] | several | - | peg.4182 and peg.4183 and peg.4184 | -
succinate dehyrdogenase | FADH2 + Ubiquinone-8 => FAD + Ubiquinol-8 | cytosol | - | peg.4363 and peg.4364 and peg.4365 and peg.4366 | -
Lysophospholipase L1 (2-acylglycerophosphoethanolamine, n-C18:0) (periplasm) | H2O + H+ + L-2-Lysophosphatidylethanolamine => Glycerophosphoethanolamine + ocdca | cytosol | 3.1.1.5 | (peg.3497) or (peg.4118) | -
(S)-Hydroxyhexanoyl-CoA hydro-lyase | (S)-Hydroxyhexanoyl-CoA <=> H2O + (2E)-Hexenoyl-CoA | cytosol | 4.2.1.17 | (peg.2170) or (peg.3575) | -
acyl-CoA dehydrogenase (hexanoyl-CoA) | NADH + H+ + (2E)-Hexenoyl-CoA => NAD + Hexanoyl-CoA | cytosol | 1.3.99.3 | (peg.3545) or (peg.766) | -
NADPH:NAD+ oxidoreductase (B-specific) | NAD + NADPH <=> NADH + NADP | cytosol | 1.6.1.1 | (peg.3023) or (peg.4154 and peg.4155 and peg.4156) | -
Dipeptide transport via ABC system (gly-asp) | H2O [cytosol] + ATP [cytosol] + gly-asp-L [extracellular] => ADP [cytosol] + Phosphate [cytosol] + H+ [cytosol] + gly-asp-L [cytosol] | several | 3.6.3.23 | (peg.2025) or (peg.2026) or (peg.2027 and peg.2028) or (peg.2029) or (peg.3705 and peg.3706 and peg.3707) or (peg.5496) or (peg.5497) or (peg.5498 and peg.5499) | -
cysteate transport via ABC system | H2O [cytosol] + ATP [cytosol] + L-Cysteate [extracellular] => ADP [cytosol] + Phosphate [cytosol] + H+ [cytosol] + L-Cysteate [cytosol] | several | - | peg.6116 | -
Mercury (Hg+2) ABC transporter | H2O [cytosol] + ATP [cytosol] + Hg2+ [cytosol] => ADP [cytosol] + Phosphate [cytosol] + H+ [cytosol] + Hg2+ [extracellular] | several | - | (peg.1418) or (peg.548) or (peg.5653) or (peg.589) | -
butanesulfonate transport via ABC system | H2O [cytosol] + ATP [cytosol] + butanesulfonate [extracellular] => ADP [cytosol] + Phosphate [cytosol] + H+ [cytosol] + butanesulfonate [cytosol] | several | - | peg.6116 | -
Nitrous-oxide:(acceptor) oxidoreductase (NO-forming) | NADH + 2 H+ + 2 NO <=> H2O + NAD + Nitrous oxide | cytosol | 1.7.99.7 | (peg.694) or (peg.695) | -
Nitrogen:(NAD) oxidoreductase (N2O-forming) | NADH + Nitrous oxide => H2O + NAD + N2 | cytosol | 1.7.99.6 | peg.643 | -
reduced ferredoxin:dinitrogen oxidoreductase (ATP-hydrolysing) | 16 H2O + 16 ATP + N2 + 8 Reducedferredoxin <=> 16 ADP + 16 Phosphate + 2 NH3 + 6 H+ + 8 Oxidizedferredoxin + H2 | cytosol | 1.18.6.1 | (peg.449) or (peg.450) or (peg.451) | -
ATP:GTP 3'-pyrophosphotransferase | ATP + GTP <=> AMP + Guanosine 5'-triphosphate,3'-diphosphate | cytosol | 2.7.6.5 | peg.2359 | -
hexanesulfonate transport via ABC system | H2O [cytosol] + ATP [cytosol] + hexanesulfonate [extracellular] => ADP [cytosol] + Phosphate [cytosol] + H+ [cytosol] + hexanesulfonate [cytosol] | several | - | peg.6116 | -
Undecaprenyl-diphospho-N-acetylmuramoyl-(N-acetylglucosamine)- | ATP + NH3 + Undecaprenyl-diphospho-N-acetylmuramoyl-(N-acetylglucosamine)-L-alanyl-D-glutamyl-L-lysyl-D-alanyl-D-alanine => ADP + Phosphate + H+ + Undecaprenyl-diphospho-N-acetylmuramoyl-(N-acetylglucosamine)-L-alanyl-D-glutaminyl-L-lysyl-D-alanyl-D-alanine | cytosol | 6.3.1.2 | (peg.1384) or (peg.2934) | -
Dipeptide transport via ABC system (ala-gly) | H2O [cytosol] + ATP [cytosol] + L-alanylglycine [extracellular] => ADP [cytosol] + Phosphate [cytosol] + H+ [cytosol] + L-alanylglycine [cytosol] | several | 3.6.3.23, 3.A.1.5.- | (peg.2025) or (peg.2026) or (peg.2027 and peg.2028) or (peg.2029) or (peg.3705 and peg.3706 and peg.3707) or (peg.5496) or (peg.5497) or (peg.5498 and peg.5499) | -
MOPS transport via ABC system | H2O [cytosol] + ATP [cytosol] + MOPS [extracellular] => ADP [cytosol] + Phosphate [cytosol] + H+ [cytosol] + MOPS [cytosol] | several | - | peg.6116 | -
(S)-Hydroxydecanoyl-CoA hydro-lyase | (S)-Hydroxydecanoyl-CoA <=> H2O + (2E)-Decenoyl-CoA | cytosol | 4.2.1.17 | (peg.2170) or (peg.3575) | -
acyl-CoA dehydrogenase (decanoyl-CoA) | NADH + H+ + (2E)-Decenoyl-CoA => NAD + Decanoyl-CoA | cytosol | 1.3.99.3 | (peg.3545) or (peg.766) | -
O-Phospho-4-hydroxy-L-threonine phospho-lyase (adding water) | H2O + 4-(Phosphonooxy)-threonine => Phosphate + H+ + 4-Hydroxy-L-threonine | cytosol | 4.2.3.1 | (peg.2215) or (peg.255) | -
Guanosine-3',5'-bis(diphosphate) 3'-pyrophosphohydrolase | H2O + Guanosine 3',5'-bis(diphosphate) => PPi + GDP | cytosol | 3.1.7.2 | peg.2359 | -
Thiamine transport in via proton symport | H+ [extracellular] + Thiamin [extracellular] => H+ [cytosol] + Thiamin [cytosol] | several | - | peg.2077 | -
cytochrome oxidase bo3 (ubiquinol-8: 2.5 protons) | 0.5 O2 [cytosol] + 2.5 H+ [cytosol] + Ubiquinol-8 [cytosol] => H2O [cytosol] + 2.5 H+ [extracellular] + Ubiquinone-8 [cytosol] | several | - | (peg.3112 and peg.3113) or (peg.4366) or (peg.5950 and peg.5951) or (peg.5952) | -
cytochrome-c oxidase (H+/e- = 2) | 0.5 O2 [cytosol] + 6 H+ [cytosol] + 2 Cytochrome c2+ [cytosol] <=> H2O [cytosol] + 4 H+ [extracellular] + 2 Cytochrome c3+ [cytosol] | several | 1.9.3.1 | (peg.2198 and peg.2199) or (peg.2198 and peg.2203) or (peg.2198 and peg.5583) or (peg.2199 and peg.5581) or (peg.2203 and peg.5581) or (peg.5581 and peg.5583) | -
Thiosulfate-ABC transport | H2O [cytosol] + ATP [cytosol] + H2S2O3 [extracellular] => ADP [cytosol] + Phosphate [cytosol] + H+ [cytosol] + H2S2O3 [cytosol] | several | 3.6.3.25, 7.3.2.d | (peg.1129) or (peg.5344) or (peg.5347) | -
Dipeptide transport via ABC system (gly-met) | H2O [cytosol] + ATP [cytosol] + Gly-Met [extracellular] => ADP [cytosol] + Phosphate [cytosol] + H+ [cytosol] + Gly-Met [cytosol] | several | 3.6.3.23, 3.A.1.5.- | (peg.2025) or (peg.2026) or (peg.2027 and peg.2028) or (peg.2029) or (peg.3705 and peg.3706 and peg.3707) or (peg.5496) or (peg.5497) or (peg.5498 and peg.5499) | -
Uracil ion-coupled transport | H+ [extracellular] + Uracil [extracellular] <=> H+ [cytosol] + Uracil [cytosol] | several | 2.A.40.-.- | peg.2077 | -
mRNA synthesis | 0.7706 ATP + 0.9496 GTP + 0.5853 CTP + 0.6331 UTP <=> 2.9386 PPi + mRNA | cytosol | - | peg.1531 and peg.1739 and peg.2366 and peg.2642 and peg.2643 and peg.2674 and peg.3608 and peg.3656 and peg.4007 and peg.4538 | -
UDP-N-acetyl-D-glucosamine 4-epimerase | UDP-N-acetylglucosamine <=> UDP-N-acetyl-D-galactosamine | cytosol | 5.1.3.7 | (peg.1850) or (peg.380) or (peg.4041) or (peg.5076) or (peg.5274) or (peg.5367) or (peg.5700) | -
(S)-Hydroxyhexanoyl-CoA:NAD+ oxidoreductase | NAD + (S)-Hydroxyhexanoyl-CoA <=> NADH + H+ + 3-Oxohexanoyl-CoA | cytosol | 1.1.1.35 | peg.3939 | -
rxn03838 | H2O + Manninotriose <=> Galactose + Melibiose | cytosol | 3.2.1.22 | (peg.6197) or (peg.6202) | -
Raffinose galactohydrolase | H2O + Melitose <=> Sucrose + Galactose | cytosol | 3.2.1.22 | (peg.6197) or (peg.6202) | -
sucrose transport in via proton symport | H+ [extracellular] + Sucrose [extracellular] <=> H+ [cytosol] + Sucrose [cytosol] | several | - | BIOLOG GAP FILLING | -
a-galactosidase (stachyose) | H2O + Stachyose <=> Galactose + Melitose | cytosol | 3.2.1.22 | (peg.6197) or (peg.6202) | -
D-galactose transport in via proton symport | H+ [extracellular] + Galactose [extracellular] <=> H+ [cytosol] + Galactose [cytosol] | several | - | BIOLOG GAP FILLING | -
Raffinose transport in via proton symport | H+ [extracellular] + Melitose [extracellular] <=> H+ [cytosol] + Melitose [cytosol] | several | - | BIOLOG GAP FILLING | -
Dipeptide transport via ABC system (ala-his) | H2O [cytosol] + ATP [cytosol] + Ala-His [extracellular] => ADP [cytosol] + Phosphate [cytosol] + H+ [cytosol] + Ala-His [cytosol] | several | 3.6.3.23, 3.A.1.5.- | (peg.2025) or (peg.2026) or (peg.2027 and peg.2028) or (peg.2029) or (peg.3705 and peg.3706 and peg.3707) or (peg.5496) or (peg.5497) or (peg.5498 and peg.5499) | -
arginine/ornithine antiporter | L-Arginine [extracellular] + Ornithine [cytosol] <=> L-Arginine [cytosol] + Ornithine [extracellular] | several | - | (peg.363) or (peg.913 and peg.914) | -
putrescine/ornithine antiporter | Ornithine [cytosol] + Putrescine [extracellular] <=> Ornithine [extracellular] + Putrescine [cytosol] | several | - | peg.359 | -
(S)-3-Hydroxyhexadecanoyl-CoA hydro-lyase | (S)-3-Hydroxyhexadecanoyl-CoA <=> H2O + (2E)-Hexadecenoyl-CoA | cytosol | 4.2.1.17 | (peg.2170) or (peg.3575) | -
acyl-CoA dehydrogenase (hexadecanoyl-CoA) | NADH + H+ + (2E)-Hexadecenoyl-CoA => NAD + Palmitoyl-CoA | cytosol | 1.3.99.3 | (peg.3545) or (peg.766) | -
D-Xylose-ABC transport | H2O [cytosol] + ATP [cytosol] + Xylose [extracellular] => ADP [cytosol] + Phosphate [cytosol] + H+ [cytosol] + Xylose [cytosol] | several | - | (peg.3858 and peg.3860) or (peg.5833) or (peg.5834 and peg.5835) | -
Gly-Leu ABC transporters | H2O [cytosol] + ATP [cytosol] + Gly-Leu [extracellular] => ADP [cytosol] + Phosphate [cytosol] + Gly-Leu [cytosol] | several | 3.A.1.5.- | (peg.2025) or (peg.2026) or (peg.2027 and peg.2028) or (peg.2029) or (peg.3705 and peg.3706 and peg.3707) or (peg.5496) or (peg.5497) or (peg.5498 and peg.5499) | -
salicylate,NADH:oxygen oxidoreductase | NADH + O2 + 2 H+ + 3-Methylsalicylate => H2O + NAD + CO2 + 3-Methylcatechol | cytosol | 1.14.13.1 | peg.2774 | -
Butanoyl-CoA:oxygen 2-oxidoreductase | FAD + Butyryl-CoA <=> Crotonyl-CoA + FADH2 | cytosol | 1.3.3.6 | peg.5335 | -
Lead (Pb+2) ABC transporter | H2O [cytosol] + ATP [cytosol] + Pb [cytosol] => ADP [cytosol] + Phosphate [cytosol] + H+ [cytosol] + Pb [extracellular] | several | - | (peg.1418) or (peg.548) or (peg.5653) or (peg.589) | -
cobalt transport in/out via permease (no H+) | Co2+ [extracellular] => Co2+ [cytosol] | several | - | (peg.1613) or (peg.2125) | -
salicylate,NADH:oxygen oxidoreductase (1-hydroxylating, | NADH + O2 + 2 H+ + SALC => H2O + NAD + CO2 + Catechol | cytosol | 1.14.13.1 | peg.2774 | -
Dipeptide transport via ABC system (ala-asp) | H2O [cytosol] + ATP [cytosol] + ala-L-asp-L [extracellular] => ADP [cytosol] + Phosphate [cytosol] + H+ [cytosol] + ala-L-asp-L [cytosol] | several | 3.6.3.23, 3.A.1.5.- | (peg.2025) or (peg.2026) or (peg.2027 and peg.2028) or (peg.2029) or (peg.3705 and peg.3706 and peg.3707) or (peg.5496) or (peg.5497) or (peg.5498 and peg.5499) | -
Glucose dehydrogenase (ubiquinone-8 as acceptor) | H2O [extracellular] + D-Glucose [extracellular] + Ubiquinone-8 [cytosol] => H+ [extracellular] + GLCN [extracellular] + Ubiquinol-8 [cytosol] | several | - | peg.2275 | -
dihydrolipoylprotein:NAD+ oxidoreductase | NAD + Dihydrolipolprotein <=> NADH + H+ + Lipoylprotein | cytosol | 1.8.1.4 | (peg.2841 and peg.2842) or (peg.2842) | -
FMNH2:NAD+ oxidoreductase | NADH + FMN + H+ => NAD + flavin_mononucleotide reduced_C17H22N4O9P | cytosol | 1.5.1.29 | peg.6120 | -
FACOAL160(ISO) | ATP + CoA + H+ + fa6 => PPi + AMP + fa6coa | cytosol | 6.2.1.3 | (peg.1778) or (peg.2455) | -
2-Amino-4-hydroxy-6-(erythro-1,2,3-trihydroxypropyl) | 3 H2O + 7,8-Dihydroneopterin 3'-triphosphate => 3 Phosphate + 3 H+ + Dihydroneopterin | cytosol | 3.1.3.1 | peg.2553 | -
maltohexaose transport via ABC system | H2O [cytosol] + ATP [cytosol] + Maltohexaose [extracellular] => ADP [cytosol] + Phosphate [cytosol] + H+ [cytosol] + Maltohexaose [cytosol] | several | - | (peg.4946) or (peg.4947) or (peg.4948) or (peg.4949) or (peg.5355) or (peg.5453) or (peg.5919 and peg.5920 and peg.5921 and peg.5922) or (peg.6000 and peg.6001) or (peg.6003) | -
L-Proline-ABC transport | H2O [cytosol] + ATP [cytosol] + L-Proline [extracellular] => ADP [cytosol] + Phosphate [cytosol] + H+ [cytosol] + L-Proline [cytosol] | several | 3.6.3.22 | (peg.3259) or (peg.3693 and peg.3694 and peg.3695) or (peg.800) | -
Maltose-ABC transport | H2O [cytosol] + ATP [cytosol] + Maltose [extracellular] => ADP [cytosol] + Phosphate [cytosol] + H+ [cytosol] + Maltose [cytosol] | several | 3.6.3.18, 3.6.3.19, 3.A.1.1.- | (peg.4358) or (peg.4949) or (peg.5355) or (peg.5453) or (peg.5919 and peg.5920 and peg.5921 and peg.5922) or (peg.6000 and peg.6001) or (peg.6003) | -
Gly-Phe ABC transporters | H2O [cytosol] + ATP [cytosol] + Gly-Phe [extracellular] => ADP [cytosol] + Phosphate [cytosol] + Gly-Phe [cytosol] | several | 3.A.1.5.- | (peg.2025) or (peg.2026) or (peg.2027 and peg.2028) or (peg.2029) or (peg.3705 and peg.3706 and peg.3707) or (peg.5496) or (peg.5497) or (peg.5498 and peg.5499) | -
Thiamin-ABC transport | H2O [cytosol] + ATP [cytosol] + Thiamin [extracellular] => ADP [cytosol] + Phosphate [cytosol] + H+ [cytosol] + Thiamin [cytosol] | several | 7.6.2.p | peg.4546 and peg.4547 and peg.4548 | -
ATP:nucleoside-diphosphate phosphatransferase | ATP + dGDP <=> ADP + dGTP | cytosol | 2.7.4.6 | peg.2458 | -
DNA synthesis | 0.884 dATP + 0.6692 dGTP + 0.6684 dCTP + 0.8807 TTP <=> 3.1023 PPi + DNA | cytosol | - | (peg.1306 and peg.1524 and peg.1629 and peg.1662 and peg.221 and peg.2225 and peg.2493 and peg.2583 and peg.2594 and peg.2727 and peg.2820 and peg.2821 and peg.2852 and peg.2854 and peg.3438 and peg.3458 and peg.3612 and peg.4333 and peg.4627) or (peg.1306 and peg.1524 and peg.1629 and peg.1662 and peg.221 and peg.2225 and peg.2493 and peg.2594 and peg.2727 and peg.2820 and peg.2821 and peg.2852 and peg.2854 and peg.3438 and peg.3458 and peg.3612 and peg.4333 and peg.4627 and peg.489) or (peg.1306 and peg.1524 and peg.1629 and peg.1662 and peg.221 and peg.2493 and peg.2556 and peg.2583 and peg.2594 and peg.2727 and peg.2820 and peg.2821 and peg.2852 and peg.2854 and peg.3438 and peg.3458 and peg.3612 and peg.4333 and peg.4627) or (peg.1306 and peg.1524 and peg.1629 and peg.1662 and peg.221 and peg.2493 and peg.2556 and peg.2594 and peg.2727 and peg.2820 and peg.2821 and peg.2852 and peg.2854 and peg.3438 and peg.3458 and peg.3612 and peg.4333 and peg.4627 and peg.489) or (peg.1306 and peg.1524 and peg.1629 and peg.1662 and peg.222 and peg.2225 and peg.2493 and peg.2583 and peg.2594 and peg.2727 and peg.2820 and peg.2821 and peg.2852 and peg.2854 and peg.3438 and peg.3458 and peg.3612 and peg.4333 and peg.4627) or (peg.1306 and peg.1524 and peg.1629 and peg.1662 and peg.222 and peg.2225 and peg.2493 and peg.2594 and peg.2727 and peg.2820 and peg.2821 and peg.2852 and peg.2854 and peg.3438 and peg.3458 and peg.3612 and peg.4333 and peg.4627 and peg.489) or (peg.1306 and peg.1524 and peg.1629 and peg.1662 and peg.222 and peg.2493 and peg.2556 and peg.2583 and peg.2594 and peg.2727 and peg.2820 and peg.2821 and peg.2852 and peg.2854 and peg.3438 and peg.3458 and peg.3612 and peg.4333 and peg.4627) or (peg.1306 and peg.1524 and peg.1629 and peg.1662 and peg.222 and peg.2493 and peg.2556 and peg.2594 and peg.2727 and peg.2820 and peg.2821 and peg.2852 and peg.2854 and peg.3438 and peg.3458 and peg.3612 and peg.4333 and peg.4627 and peg.489) or (peg.1306 and peg.1524 and peg.1629 and peg.1662 and peg.2225 and peg.224 and peg.2493 and peg.2583 and peg.2594 and peg.2727 and peg.2820 and peg.2821 and peg.2852 and peg.2854 and peg.3438 and peg.3458 and peg.3612 and peg.4333 and peg.4627) or (peg.1306 and peg.1524 and peg.1629 and peg.1662 and peg.2225 and peg.224 and peg.2493 and peg.2594 and peg.2727 and peg.2820 and peg.2821 and peg.2852 and peg.2854 and peg.3438 and peg.3458 and peg.3612 and peg.4333 and peg.4627 and peg.489) or (peg.1306 and peg.1524 and peg.1629 and peg.1662 and peg.2225 and peg.2493 and peg.2583 and peg.2594 and peg.2727 and peg.2820 and peg.2821 and peg.2852 and peg.2854 and peg.3438 and peg.3458 and peg.3612 and peg.4037 and peg.4333 and peg.4627) or (peg.1306 and peg.1524 and peg.1629 and peg.1662 and peg.2225 and peg.2493 and peg.2583 and peg.2594 and peg.2727 and peg.2820 and peg.2821 and peg.2852 and peg.2854 and peg.3438 and peg.3458 and peg.3612 and peg.4202 and peg.4333 and peg.4627) or (peg.1306 and peg.1524 and peg.1629 and peg.1662 and peg.2225 and peg.2493 and peg.2583 and peg.2594 and peg.2727 and peg.2820 and peg.2821 and peg.2852 and peg.2854 and peg.3438 and peg.3458 and peg.3612 and peg.4333 and peg.4627 and peg.5845) or (peg.1306 and peg.1524 and peg.1629 and peg.1662 and peg.2225 and peg.2493 and peg.2594 and peg.2727 and peg.2820 and peg.2821 and peg.2852 and peg.2854 and peg.3438 and peg.3458 and peg.3612 and peg.4037 and peg.4333 and peg.4627 and peg.489) or (peg.1306 and peg.1524 and peg.1629 and peg.1662 and peg.2225 and peg.2493 and peg.2594 and peg.2727 and peg.2820 and peg.2821 and peg.2852 and peg.2854 and peg.3438 and peg.3458 and peg.3612 and peg.4202 and peg.4333 and peg.4627 and peg.489) or (peg.1306 and peg.1524 and peg.1629 and peg.1662 and peg.2225 and peg.2493 and peg.2594 and peg.2727 and peg.2820 and peg.2821 and peg.2852 and peg.2854 and peg.3438 and peg.3458 and peg.3612 and peg.4333 and peg.4627 and peg.489 and peg.5845) or (peg.1306 and peg.1524 and peg.1629 and peg.1662 and peg.224 and peg.2493 and peg.2556 and peg.2583 and peg.2594 and peg.2727 and peg.2820 and peg.2821 and peg.2852 and peg.2854 and peg.3438 and peg.3458 and peg.3612 and peg.4333 and peg.4627) or (peg.1306 and peg.1524 and peg.1629 and peg.1662 and peg.224 and peg.2493 and peg.2556 and peg.2594 and peg.2727 and peg.2820 and peg.2821 and peg.2852 and peg.2854 and peg.3438 and peg.3458 and peg.3612 and peg.4333 and peg.4627 and peg.489) or (peg.1306 and peg.1524 and peg.1629 and peg.1662 and peg.2493 and peg.2556 and peg.2583 and peg.2594 and peg.2727 and peg.2820 and peg.2821 and peg.2852 and peg.2854 and peg.3438 and peg.3458 and peg.3612 and peg.4037 and peg.4333 and peg.4627) or (peg.1306 and peg.1524 and peg.1629 and peg.1662 and peg.2493 and peg.2556 and peg.2583 and peg.2594 and peg.2727 and peg.2820 and peg.2821 and peg.2852 and peg.2854 and peg.3438 and peg.3458 and peg.3612 and peg.4202 and peg.4333 and peg.4627) or (peg.1306 and peg.1524 and peg.1629 and peg.1662 and peg.2493 and peg.2556 and peg.2583 and peg.2594 and peg.2727 and peg.2820 and peg.2821 and peg.2852 and peg.2854 and peg.3438 and peg.3458 and peg.3612 and peg.4333 and peg.4627 and peg.5845) or (peg.1306 and peg.1524 and peg.1629 and peg.1662 and peg.2493 and peg.2556 and peg.2594 and peg.2727 and peg.2820 and peg.2821 and peg.2852 and peg.2854 and peg.3438 and peg.3458 and peg.3612 and peg.4037 and peg.4333 and peg.4627 and peg.489) or (peg.1306 and peg.1524 and peg.1629 and peg.1662 and peg.2493 and peg.2556 and peg.2594 and peg.2727 and peg.2820 and peg.2821 and peg.2852 and peg.2854 and peg.3438 and peg.3458 and peg.3612 and peg.4202 and peg.4333 and peg.4627 and peg.489) or (peg.1306 and peg.1524 and peg.1629 and peg.1662 and peg.2493 and peg.2556 and peg.2594 and peg.2727 and peg.2820 and peg.2821 and peg.2852 and peg.2854 and peg.3438 and peg.3458 and peg.3612 and peg.4333 and peg.4627 and peg.489 and peg.5845) or (peg.1306 and peg.1524 and peg.1629 and peg.221 and peg.2225 and peg.2480 and peg.2493 and peg.2583 and peg.2594 and peg.2727 and peg.2820 and peg.2821 and peg.2852 and peg.2854 and peg.3438 and peg.3458 and peg.3612 and peg.4333 and peg.4627) or (peg.1306 and peg.1524 and peg.1629 and peg.221 and peg.2225 and peg.2480 and peg.2493 and peg.2594 and peg.2727 and peg.2820 and peg.2821 and peg.2852 and peg.2854 and peg.3438 and peg.3458 and peg.3612 and peg.4333 and peg.4627 and peg.489) or (peg.1306 and peg.1524 and peg.1629 and peg.221 and peg.2480 and peg.2493 and peg.2556 and peg.2583 and peg.2594 and peg.2727 and peg.2820 and peg.2821 and peg.2852 and peg.2854 and peg.3438 and peg.3458 and peg.3612 and peg.4333 and peg.4627) or (peg.1306 and peg.1524 and peg.1629 and peg.221 and peg.2480 and peg.2493 and peg.2556 and peg.2594 and peg.2727 and peg.2820 and peg.2821 and peg.2852 and peg.2854 and peg.3438 and peg.3458 and peg.3612 and peg.4333 and peg.4627 and peg.489) or (peg.1306 and peg.1524 and peg.1629 and peg.222 and peg.2225 and peg.2480 and peg.2493 and peg.2583 and peg.2594 and peg.2727 and peg.2820 and peg.2821 and peg.2852 and peg.2854 and peg.3438 and peg.3458 and peg.3612 and peg.4333 and peg.4627) or (peg.1306 and peg.1524 and peg.1629 and peg.222 and peg.2225 and peg.2480 and peg.2493 and peg.2594 and peg.2727 and peg.2820 and peg.2821 and peg.2852 and peg.2854 and peg.3438 and peg.3458 and peg.3612 and peg.4333 and peg.4627 and peg.489) or (peg.1306 and peg.1524 and peg.1629 and peg.222 and peg.2480 and peg.2493 and peg.2556 and peg.2583 and peg.2594 and peg.2727 and peg.2820 and peg.2821 and peg.2852 and peg.2854 and peg.3438 and peg.3458 and peg.3612 and peg.4333 and peg.4627) or (peg.1306 and peg.1524 and peg.1629 and peg.222 and peg.2480 and peg.2493 and peg.2556 and peg.2594 and peg.2727 and peg.2820 and peg.2821 and peg.2852 and peg.2854 and peg.3438 and peg.3458 and peg.3612 and peg.4333 and peg.4627 and peg.489) or (peg.1306 and peg.1524 and peg.1629 and peg.2225 and peg.224 and peg.2480 and peg.2493 and peg.2583 and peg.2594 and peg.2727 and peg.2820 and peg.2821 and peg.2852 and peg.2854 and peg.3438 and peg.3458 and peg.3612 and peg.4333 and peg.4627) or (peg.1306 and peg.1524 and peg.1629 and peg.2225 and peg.224 and peg.2480 and peg.2493 and peg.2594 and peg.2727 and peg.2820 and peg.2821 and peg.2852 and peg.2854 and peg.3438 and peg.3458 and peg.3612 and peg.4333 and peg.4627 and peg.489) or (peg.1306 and peg.1524 and peg.1629 and peg.2225 and peg.2480 and peg.2493 and peg.2583 and peg.2594 and peg.2727 and peg.2820 and peg.2821 and peg.2852 and peg.2854 and peg.3438 and peg.3458 and peg.3612 and peg.4037 and peg.4333 and peg.4627) or (peg.1306 and peg.1524 and peg.1629 and peg.2225 and peg.2480 and peg.2493 and peg.2583 and peg.2594 and peg.2727 and peg.2820 and peg.2821 and peg.2852 and peg.2854 and peg.3438 and peg.3458 and peg.3612 and peg.4202 and peg.4333 and peg.4627) or (peg.1306 and peg.1524 and peg.1629 and peg.2225 and peg.2480 and peg.2493 and peg.2583 and peg.2594 and peg.2727 and peg.2820 and peg.2821 and peg.2852 and peg.2854 and peg.3438 and peg.3458 and peg.3612 and peg.4333 and peg.4627 and peg.5845) or (peg.1306 and peg.1524 and peg.1629 and peg.2225 and peg.2480 and peg.2493 and peg.2594 and peg.2727 and peg.2820 and peg.2821 and peg.2852 and peg.2854 and peg.3438 and peg.3458 and peg.3612 and peg.4037 and peg.4333 and peg.4627 and peg.489) or (peg.1306 and peg.1524 and peg.1629 and peg.2225 and peg.2480 and peg.2493 and peg.2594 and peg.2727 and peg.2820 and peg.2821 and peg.2852 and peg.2854 and peg.3438 and peg.3458 and peg.3612 and peg.4202 and peg.4333 and peg.4627 and peg.489) or (peg.1306 and peg.1524 and peg.1629 and peg.2225 and peg.2480 and peg.2493 and peg.2594 and peg.2727 and peg.2820 and peg.2821 and peg.2852 and peg.2854 and peg.3438 and peg.3458 and peg.3612 and peg.4333 and peg.4627 and peg.489 and peg.5845) or (peg.1306 and peg.1524 and peg.1629 and peg.224 and peg.2480 and peg.2493 and peg.2556 and peg.2583 and peg.2594 and peg.2727 and peg.2820 and peg.2821 and peg.2852 and peg.2854 and peg.3438 and peg.3458 and peg.3612 and peg.4333 and peg.4627) or (peg.1306 and peg.1524 and peg.1629 and peg.224 and peg.2480 and peg.2493 and peg.2556 and peg.2594 and peg.2727 and peg.2820 and peg.2821 and peg.2852 and peg.2854 and peg.3438 and peg.3458 and peg.3612 and peg.4333 and peg.4627 and peg.489) or (peg.1306 and peg.1524 and peg.1629 and peg.2480 and peg.2493 and peg.2556 and peg.2583 and peg.2594 and peg.2727 and peg.2820 and peg.2821 and peg.2852 and peg.2854 and peg.3438 and peg.3458 and peg.3612 and peg.4037 and peg.4333 and peg.4627) or (peg.1306 and peg.1524 and peg.1629 and peg.2480 and peg.2493 and peg.2556 and peg.2583 and peg.2594 and peg.2727 and peg.2820 and peg.2821 and peg.2852 and peg.2854 and peg.3438 and peg.3458 and peg.3612 and peg.4202 and peg.4333 and peg.4627) or (peg.1306 and peg.1524 and peg.1629 and peg.2480 and peg.2493 and peg.2556 and peg.2583 and peg.2594 and peg.2727 and peg.2820 and peg.2821 and peg.2852 and peg.2854 and peg.3438 and peg.3458 and peg.3612 and peg.4333 and peg.4627 and peg.5845) or (peg.1306 and peg.1524 and peg.1629 and peg.2480 and peg.2493 and peg.2556 and peg.2594 and peg.2727 and peg.2820 and peg.2821 and peg.2852 and peg.2854 and peg.3438 and peg.3458 and peg.3612 and peg.4037 and peg.4333 and peg.4627 and peg.489) or (peg.1306 and peg.1524 and peg.1629 and peg.2480 and peg.2493 and peg.2556 and peg.2594 and peg.2727 and peg.2820 and peg.2821 and peg.2852 and peg.2854 and peg.3438 and peg.3458 and peg.3612 and peg.4202 and peg.4333 and peg.4627 and peg.489) or (peg.1306 and peg.1524 and peg.1629 and peg.2480 and peg.2493 and peg.2556 and peg.2594 and peg.2727 and peg.2820 and peg.2821 and peg.2852 and peg.2854 and peg.3438 and peg.3458 and peg.3612 and peg.4333 and peg.4627 and peg.489 and peg.5845) | -
(S)-3-Hydroxydodecanoyl-CoA hydro-lyase | (S)-3-Hydroxydodecanoyl-CoA <=> H2O + (2E)-Dodecenoyl-CoA | cytosol | 4.2.1.17 | (peg.2170) or (peg.3575) | -
acyl-CoA dehydrogenase (dodecanoyl-CoA) | NADH + H+ + (2E)-Dodecenoyl-CoA => NAD + Lauroyl-CoA | cytosol | 1.3.99.3 | (peg.3545) or (peg.766) | -
Putrescine-ABC transport | H2O [cytosol] + ATP [cytosol] + Putrescine [extracellular] => ADP [cytosol] + Phosphate [cytosol] + H+ [cytosol] + Putrescine [cytosol] | several | 3.6.3.31 | (peg.2008 and peg.2009 and peg.2010 and peg.2011 and peg.3537 and peg.3538 and peg.3539 and peg.3540) or (peg.2008 and peg.2009 and peg.2010 and peg.2011 and peg.3558 and peg.3559 and peg.3560 and peg.3561) or (peg.2008 and peg.2009 and peg.2010 and peg.2011 and peg.4906) or (peg.2008 and peg.2009 and peg.2010 and peg.2011 and peg.4907) or (peg.2008 and peg.2009 and peg.2010 and peg.2011 and peg.4908) or (peg.2008 and peg.2009 and peg.2010 and peg.2011 and peg.4909) or (peg.2008 and peg.2009 and peg.2010 and peg.2011 and peg.5412) or (peg.2008 and peg.2009 and peg.2010 and peg.2011 and peg.5413 and peg.5414 and peg.5415) or (peg.2008 and peg.2009 and peg.3537 and peg.3538 and peg.3539 and peg.3540 and peg.5002) or (peg.2008 and peg.2009 and peg.3537 and peg.3538 and peg.3539 and peg.3540 and peg.5003) or (peg.2008 and peg.2009 and peg.3558 and peg.3559 and peg.3560 and peg.3561 and peg.5002) or (peg.2008 and peg.2009 and peg.3558 and peg.3559 and peg.3560 and peg.3561 and peg.5003) or (peg.2008 and peg.2009 and peg.4906 and peg.5002) or (peg.2008 and peg.2009 and peg.4906 and peg.5003) or (peg.2008 and peg.2009 and peg.4907 and peg.5002) or (peg.2008 and peg.2009 and peg.4907 and peg.5003) or (peg.2008 and peg.2009 and peg.4908 and peg.5002) or (peg.2008 and peg.2009 and peg.4908 and peg.5003) or (peg.2008 and peg.2009 and peg.4909 and peg.5002) or (peg.2008 and peg.2009 and peg.4909 and peg.5003) or (peg.2008 and peg.2009 and peg.5002 and peg.5412) or (peg.2008 and peg.2009 and peg.5002 and peg.5413 and peg.5414 and peg.5415) or (peg.2008 and peg.2009 and peg.5003 and peg.5412) or (peg.2008 and peg.2009 and peg.5003 and peg.5413 and peg.5414 and peg.5415) or (peg.2008 and peg.2010 and peg.2011 and peg.3537 and peg.3538 and peg.3539 and peg.3540 and peg.4592) or (peg.2008 and peg.2010 and peg.2011 and peg.3558 and peg.3559 and peg.3560 and peg.3561 and peg.4592) or (peg.2008 and peg.2010 and peg.2011 and peg.4592 and peg.4906) or (peg.2008 and peg.2010 and peg.2011 and peg.4592 and peg.4907) or (peg.2008 and peg.2010 and peg.2011 and peg.4592 and peg.4908) or (peg.2008 and peg.2010 and peg.2011 and peg.4592 and peg.4909) or (peg.2008 and peg.2010 and peg.2011 and peg.4592 and peg.5412) or (peg.2008 and peg.2010 and peg.2011 and peg.4592 and peg.5413 and peg.5414 and peg.5415) or (peg.2008 and peg.3537 and peg.3538 and peg.3539 and peg.3540 and peg.4592 and peg.5002) or (peg.2008 and peg.3537 and peg.3538 and peg.3539 and peg.3540 and peg.4592 and peg.5003) or (peg.2008 and peg.3558 and peg.3559 and peg.3560 and peg.3561 and peg.4592 and peg.5002) or (peg.2008 and peg.3558 and peg.3559 and peg.3560 and peg.3561 and peg.4592 and peg.5003) or (peg.2008 and peg.4592 and peg.4906 and peg.5002) or (peg.2008 and peg.4592 and peg.4906 and peg.5003) or (peg.2008 and peg.4592 and peg.4907 and peg.5002) or (peg.2008 and peg.4592 and peg.4907 and peg.5003) or (peg.2008 and peg.4592 and peg.4908 and peg.5002) or (peg.2008 and peg.4592 and peg.4908 and peg.5003) or (peg.2008 and peg.4592 and peg.4909 and peg.5002) or (peg.2008 and peg.4592 and peg.4909 and peg.5003) or (peg.2008 and peg.4592 and peg.5002 and peg.5412) or (peg.2008 and peg.4592 and peg.5002 and peg.5413 and peg.5414 and peg.5415) or (peg.2008 and peg.4592 and peg.5003 and peg.5412) or (peg.2008 and peg.4592 and peg.5003 and peg.5413 and peg.5414 and peg.5415) | -
(S)-Hydroxyoctanoyl-CoA hydro-lyase | (S)-Hydroxyoctanoyl-CoA <=> H2O + (2E)-Octenoyl-CoA | cytosol | 4.2.1.17 | (peg.2170) or (peg.3575) | -
acyl-CoA dehydrogenase (octanoyl-CoA) | NADH + H+ + (2E)-Octenoyl-CoA => NAD + Octanoyl-CoA | cytosol | 1.3.99.3 | (peg.3545) or (peg.766) | -
(S)-Dihydroorotate:oxygen oxidoreductase | O2 + S-Dihydroorotate => H2O2 + Orotate | cytosol | 1.3.3.1 | peg.1843 | -
(S)-3-Hydroxytetradecanoyl-CoA:NAD+ oxidoreductase | NAD + (S)-3-Hydroxytetradecanoyl-CoA <=> NADH + H+ + 3-Oxotetradecanoyl-CoA | cytosol | 1.1.1.35 | peg.3939 | -
Dipeptide transport via ABC system (ala-thr) | H2O [cytosol] + ATP [cytosol] + ala-L-Thr-L [extracellular] => ADP [cytosol] + Phosphate [cytosol] + H+ [cytosol] + ala-L-Thr-L [cytosol] | several | 3.A.1.5.- | (peg.2025) or (peg.2026) or (peg.2027 and peg.2028) or (peg.2029) or (peg.3705 and peg.3706 and peg.3707) or (peg.5496) or (peg.5497) or (peg.5498 and peg.5499) | -
Lysophospholipase L1 (2-acylglycerophosphoethanolamine, n-C18:0) (periplasm) | H2O + H+ + L-2-Lysophosphatidylethanolamine => Glycerophosphoethanolamine + ocdca_C18H35O2 | cytosol | 3.1.1.5 | (peg.3497) or (peg.4118) | -
D-Methionine-ABC transport | H2O [cytosol] + ATP [cytosol] + D-Methionine [extracellular] => ADP [cytosol] + Phosphate [cytosol] + H+ [cytosol] + D-Methionine [cytosol] | several | 7.4.2.j | peg.4182 and peg.4183 and peg.4184 | -
Dipeptide transport via ABC system (gly-pro-L) | H2O [cytosol] + ATP [cytosol] + gly-pro-L [extracellular] => ADP [cytosol] + Phosphate [cytosol] + H+ [cytosol] + gly-pro-L [cytosol] | several | 3.A.1.5.- | (peg.2025) or (peg.2026) or (peg.2027 and peg.2028) or (peg.2029) or (peg.3705 and peg.3706 and peg.3707) or (peg.5496) or (peg.5497) or (peg.5498 and peg.5499) | -
aminopeptidase | H2O + gly-pro-L => Glycine + H+ + L-Proline | cytosol | 3.4.11.2 | (peg.1443) or (peg.2320) or (peg.2449) or (peg.3021) or (peg.5763) | -
allantoin transport in via proton symport | H+ [extracellular] + (S)(+)-Allantoin_C4H6N4O3 [extracellular] <=> H+ [cytosol] + (S)(+)-Allantoin_C4H6N4O3 [cytosol] | several | - | peg.2077 | -
Allantoin amidohydrolase | H2O + (S)(+)-Allantoin_C4H6N4O3 <=> H+ + Allantoate | cytosol | 3.5.2.5 | peg.288 | -
Allantoate amidinohydrolase | H2O + Allantoate <=> Urea + Ureidoglycolate | cytosol | 3.5.3.4 | peg.5422 | -
Urea transport via facilitate diffusion | Urea [extracellular] <=> Urea [cytosol] | several | - | none (spontaneous) | -
Ureidoglycolate amidohydrolase (decarboxylating) | H2O + 2 H+ + Ureidoglycolate => CO2 + 2 NH3 + Glyoxalate | cytosol | 3.5.3.19 | (peg.5802) or (peg.6019) | -
(S)-Ureidoglycolate:NADP+ oxidoreductase | NADP + Ureidoglycolate <=> NADPH + H+ + Oxalurate | cytosol | 1.1.1.154 | peg.796 | -
(S)-Ureidoglycolate:NAD+ oxidoreductase | NAD + Ureidoglycolate <=> NADH + H+ + Oxalurate | cytosol | 1.1.1.154 | peg.796 | -
Nicotinate D-ribonucleotide phosphohydrolase | H2O + Nicotinate ribonucleotide => Phosphate + H+ + Nicotinate D-ribonucleoside | cytosol | 3.1.3.5 | peg.4096 | -
Nicotinate D-ribonucleoside:orthophosphate ribosyltransferase | Phosphate + Nicotinate D-ribonucleoside <=> Niacin + Ribose 1-phosphate | cytosol | 2.4.2.1 | peg.1423 | -
N-Ribosylnicotinamide:orthophosphate ribosyltransferase | Phosphate + N-Ribosylnicotinamide <=> Nicotinamide + Ribose 1-phosphate | cytosol | 2.4.2.1 | peg.1423 | -
Nicotinamide ribonucleotide phosphohydrolase | H2O + Nicotinamide ribonucleotide => Phosphate + H+ + N-Ribosylnicotinamide | cytosol | 3.1.3.5 | peg.4096 | -
Pyrophosphate phosphohydrolase | H2O + PPi => 2 Phosphate + 2 H+ | cytosol | 3.6.1.1 | peg.4381 | -
PIt6 | Phosphate [cytosol] + H+ [cytosol] => Phosphate [extracellular] + H+ [extracellular] | several | 2.A.20.-.- | (peg.1480) or (peg.2066) | -
Taurine-ABC transport | H2O [cytosol] + ATP [cytosol] + Taurine [extracellular] => ADP [cytosol] + Phosphate [cytosol] + H+ [cytosol] + Taurine [cytosol] | several | 3.6.3.36, 3.A.1.17.- | (peg.5600) or (peg.5601) or (peg.5602) or (peg.6116) | -
Putrescine transport in via proton symport | H+ [extracellular] + Putrescine [extracellular] => H+ [cytosol] + Putrescine [cytosol] | several | - | peg.359 | -
salicylate,NADH:oxygen oxidoreductase | NADH + O2 + 2 H+ + m-Cresotic acid => H2O + NAD + CO2 + 4-Methylcatechol | cytosol | 1.14.13.1 | peg.2774 | -